Rhodobacter_CACIA_14H1_SEED_model (rtsantos3/RiceMM): D-Alanine metabolism
Organism: an organism or community that the file does not name
3 reactions and 3 genes.
The model file names no subsystems; reactions are grouped by the subsystem or pathway that their identifiers have in BiGG, VMH, KEGG or MetaCyc, so a group may be only a fragment of its pathway.

- L-Alanine ⇌ D-Alanine in the cytosol_0. L-Alanine racemase (EC 5.1.1.1), encoded by kb|g.220339.CDS.814.
- 2-Oxoglutarate + D-Alanine ⇌ D-Glutamate + Pyruvate in the cytosol_0. D-Alanine:2-oxoglutarate aminotransferase (EC 2.6.1.21), encoded by kb|g.220339.CDS.3815.
- ATP + 2 D-Alanine → H+ + Phosphate + Ala-Ala + ADP in the cytosol_0. D-AlanineD-Alanine ligase (ADP-forming) (EC 6.3.2.4), encoded by kb|g.220339.CDS.3770.

Genes: kb|g.220339.CDS.814, kb|g.220339.CDS.3815, kb|g.220339.CDS.3770